Central Metabolism in an organism or community that the file does not name
Subsystem of ML_bin_9_pep (JianfengLiu1/Biohydrogen_GEMs_iMeta), a genome-scale metabolic model of an organism or community that the file does not name. It holds 5 reactions and 3 genes.
The model file names no subsystems; reactions are grouped by the subsystem or pathway that their identifiers have in BiGG, VMH, KEGG or MetaCyc, so a group may be only a fragment of its pathway.

reaction | equation | compartment | EC | gene rule | PMID
1,3-propanediol dehydrogenase | 3-Hydroxypropanal + H+ + NADH <-> 1,3-Propanediol + NAD+ | cytosol | 1.1.1.202 | ML_bin_9_GM000937 | -
Isobutyryl-CoA mutase | Butanoyl-CoA <-> Isobutyryl-CoA | cytosol | 5.4.99.13 | - | -
Inositol 2-dehydrogenase | Myo-Inositol + NAD+ -> 2-Inosose + H+ + NADH | cytosol | 1.1.1.18 | ML_bin_9_GM001472 | -
3-oxoacid CoA-transferase (Succinyl-CoA: acetoacetate) | Acetoacetate + Succinyl-CoA <-> Acetoacetyl-CoA + Succinate | cytosol | 2.8.3.5 | - | -
Pyruvate,phosphate dikinase. | ATP + Phosphate + Pyruvate -> AMP + H+ + Phosphoenolpyruvate + Diphosphate | cytosol | 2.7.9.1 | ML_bin_9_GM000131 | -